Pathway: Glycine, serine and threonine metabolism - Helicobacter pylori 2017
KEGG pathway hpq00260
Organism: Helicobacter pylori 2017 (Prokaryotes > Bacteria > Campylobacterota > Helicobacter)
The steps and any description are KEGG's general ones. This genome's genes are matched to them by orthology.
Only part of this genome's gene assignments is listed here.
Class: Metabolism > Amino acid metabolism

[Threonine biosynthesis, aspartate => homoserine => threonine (module M00018, complete in this genome)]
(1) L-Aspartate => 4-Phospho-L-aspartate. ATP + L-Aspartate <=> ADP + 4-Phospho-L-aspartate (R00480, EC 2.7.2.4). Catalysed by aspartate kinase: lysC (hp2017_1183).
(2) 4-Phospho-L-aspartate => L-Aspartate 4-semialdehyde. L-Aspartate 4-semialdehyde + Orthophosphate + NADP+ <=> 4-Phospho-L-aspartate + NADPH + H+ (R02291, EC 1.2.1.11). Catalysed by aspartate-semialdehyde dehydrogenase: hp2017_1147.
(3) L-Aspartate 4-semialdehyde <=> L-Homoserine. L-Homoserine + NAD+ <=> L-Aspartate 4-semialdehyde + NADH + H+ (R01773, EC 1.1.1.3). Catalysed by homoserine dehydrogenase: metL (hp2017_0805). Alternatively: L-Homoserine + NADP+ <=> L-Aspartate 4-semialdehyde + NADPH + H+ (R01775, EC 1.1.1.3). Catalysed by homoserine dehydrogenase: metL.
(4) L-Homoserine => O-Phospho-L-homoserine. ATP + L-Homoserine <=> ADP + O-Phospho-L-homoserine (R01771, EC 2.7.1.39). Catalysed by homoserine kinase: thrB (hp2017_0402).
(5) O-Phospho-L-homoserine => L-Threonine. O-Phospho-L-homoserine + H2O <=> L-Threonine + Orthophosphate (R01466, EC 4.2.3.1). Catalysed by threonine synthase: thrC2a (hp2017_01031).

[Serine biosynthesis, glycerate-3P => serine (module M00020, partly present)]
(1) 3-Phospho-D-glycerate <=> 3-Phosphonooxypyruvate. 3-Phospho-D-glycerate + NAD+ <=> 3-Phosphonooxypyruvate + NADH + H+ (R01513, EC 1.1.1.95). Catalysed by D-3-phosphoglycerate dehydrogenase / 2-oxoglutarate reductase: serA (hp2017_1009).
(2) 3-Phosphonooxypyruvate <=> O-Phospho-L-serine. Reaction R04173.
(3) O-Phospho-L-serine => L-Serine. O-Phospho-L-serine + H2O <=> L-Serine + Orthophosphate (R00582, EC 3.1.3.3). Catalysed by phosphoserine phosphatase: serB (hp2017_0642).

[Further reactions]
- Glycine <=> L-Serine. 5,10-Methylenetetrahydrofolate + Glycine + H2O <=> Tetrahydrofolate + L-Serine (R00945, EC 2.1.2.1). Catalysed by glycine hydroxymethyltransferase: glyA (hp2017_0189).
- L-Serine => Pyruvate. L-Serine <=> Pyruvate + Ammonia (R00220, EC 4.3.1.17). Catalysed by L-serine dehydratase: sdaB (hp2017_0137).
- L-Allothreonine => L-2-Amino-3-oxobutanoic acid. L-Allothreonine + NADP+ <=> L-2-Amino-3-oxobutanoic acid + NADPH + H+ (R10851, EC 1.1.1.381). Catalysed by 3-hydroxy acid dehydrogenase / malonic semialdehyde reductase: hp2017_1048.
- L-Serine => Phosphatidylserine. CDP-diacylglycerol + L-Serine <=> CMP + Phosphatidylserine (R01800, EC 2.7.8.8). Catalysed by CDP-diacylglycerol---serine O-phosphatidyltransferase: pssA (hp2017_0381).
- L-Serine => L-Tryptophan. L-Serine + Indoleglycerol phosphate <=> L-Tryptophan + D-Glyceraldehyde 3-phosphate + H2O (R02722, EC 4.2.1.20). Catalysed by tryptophan synthase alpha chain: trpA (hp2017_1236); tryptophan synthase beta chain: trpB (hp2017_1237).
- 2-Phospho-D-glycerate <=> 3-Phospho-D-glycerate (R01518, EC 5.4.2.12). Catalysed by 2,3-bisphosphoglycerate-independent phosphoglycerate mutase: pgm (hp2017_0954).

[Modules complete in this genome]
- Threonine biosynthesis, aspartate => homoserine => threonine (M00018)
